ABC transporters in Saccharomyces cerevisiae
Subsystem of Saccharomyces_cerevisiae (Yeast-Species-GEMs, yeastGEM), a genome-scale metabolic model of Saccharomyces cerevisiae. It holds 10 reactions and 2 genes.

- ATP [cytoplasm] + H2O [cytoplasm] + lauroyl-CoA [cytoplasm] → ADP [cytoplasm] + H+ [cytoplasm] + lauroyl-CoA [peroxisome] + phosphate [cytoplasm]. fatty acyl-CoA transport via ABC system (C12:0), encoded by PXA2 and PXA1.
- ATP [cytoplasm] + H2O [cytoplasm] + myristoyl-CoA [cytoplasm] → ADP [cytoplasm] + H+ [cytoplasm] + myristoyl-CoA [peroxisome] + phosphate [cytoplasm]. fatty acyl-CoA transport via ABC system (C14:0), encoded by PXA2 and PXA1.
- ATP [cytoplasm] + H2O [cytoplasm] + palmitoyl-CoA [cytoplasm] → ADP [cytoplasm] + H+ [cytoplasm] + palmitoyl-CoA [peroxisome] + phosphate [cytoplasm]. fatty acyl-CoA transport via ABC system (C16:0), encoded by PXA2 and PXA1.
- ATP [cytoplasm] + H2O [cytoplasm] + palmitoleoyl-CoA(4-) [cytoplasm] → ADP [cytoplasm] + H+ [cytoplasm] + phosphate [cytoplasm] + palmitoleoyl-CoA(4-) [peroxisome]. fatty acyl-CoA transport via ABC system (C16:1), encoded by PXA2 and PXA1.
- ATP [cytoplasm] + H2O [cytoplasm] + stearoyl-CoA [cytoplasm] → ADP [cytoplasm] + H+ [cytoplasm] + phosphate [cytoplasm] + stearoyl-CoA [peroxisome]. fatty acyl-CoA transport via ABC system (C18:0), encoded by PXA2 and PXA1.
- ATP [cytoplasm] + H2O [cytoplasm] + oleoyl-CoA [cytoplasm] → ADP [cytoplasm] + H+ [cytoplasm] + oleoyl-CoA [peroxisome] + phosphate [cytoplasm]. fatty acyl-CoA transport via ABC system (C18:1), encoded by PXA2 and PXA1.
- ATP [cytoplasm] + H2O [cytoplasm] + icosanoyl-CoA [cytoplasm] → ADP [cytoplasm] + H+ [cytoplasm] + phosphate [cytoplasm] + icosanoyl-CoA [peroxisome]. fatty acyl-CoA transport via ABC system (C20:0), encoded by PXA2 and PXA1.
- ATP [cytoplasm] + H2O [cytoplasm] + docosanoyl-CoA [cytoplasm] → ADP [cytoplasm] + H+ [cytoplasm] + phosphate [cytoplasm] + docosanoyl-CoA [peroxisome]. fatty acyl-CoA transport via ABC system (C22:0), encoded by PXA2 and PXA1.
- ATP [cytoplasm] + H2O [cytoplasm] + tetracosanoyl-CoA [cytoplasm] → ADP [cytoplasm] + H+ [cytoplasm] + phosphate [cytoplasm] + tetracosanoyl-CoA [peroxisome]. fatty acyl-CoA transport via ABC system (C24:0), encoded by PXA2 and PXA1.
- ATP [cytoplasm] + H2O [cytoplasm] + hexacosanoyl-CoA [cytoplasm] → ADP [cytoplasm] + H+ [cytoplasm] + hexacosanoyl-CoA [peroxisome] + phosphate [cytoplasm]. fatty acyl-CoA transport via ABC system (C26:0), encoded by PXA2 and PXA1.